One subsystem of KBase model GCF_001886695.1, a genome-scale metabolic model of Aurantiacibacter gangjinensis: 22 reactions and 19 genes.
The model file names no subsystems; reactions are grouped by the subsystem or pathway that their identifiers have in BiGG, VMH, KEGG or MetaCyc, so a group may be only a fragment of its pathway.

- FAD + L-Proline <-> FADH2 + 1-Pyrroline-5-carboxylate in the cytosol. Proline dehydrogenase (EC 1.5.99.8), encoded by BMF35_RS06295.
- NADP + L-Proline <-> NADPH + 2 H+ + 1-Pyrroline-5-carboxylate in the cytosol. L-Proline:NADP+ 5-oxidoreductase (EC 1.5.1.2), encoded by BMF35_RS00840.
- NAD + L-Proline <-> NADH + 2 H+ + 1-Pyrroline-5-carboxylate in the cytosol. L-Proline:NAD+ 5-oxidoreductase (EC 1.5.1.2), encoded by BMF35_RS00840.
- 2-Oxoglutarate + N-Acetylornithine <-> L-Glutamate + 2-Acetamido-5-oxopentanoate in the cytosol. N2-Acetyl-L-ornithine:2-oxoglutarate aminotransferase (EC 2.6.1.11), encoded by BMF35_RS04070.
- ATP + L-Glutamate <-> ADP + L-Glutamyl 5-phosphate in the cytosol. ATP:L-glutamate 5-phosphotransferase (EC 2.7.2.11), encoded by BMF35_RS00820.
- NADPH + H+ + L-Glutamyl 5-phosphate -> NADP + Phosphate + L-Glutamate5-semialdehyde in the cytosol. L-glutamate-5-semialdehyde:NADP+ 5-oxidoreductase (phosphorylating) (EC 1.2.1.41), encoded by BMF35_RS03600.
- L-Glutamate5-semialdehyde -> H2O + H+ + 1-Pyrroline-5-carboxylate in the cytosol. L-glutamate 5-semialdehyde dehydratase (spontaneous), no gene assigned.
- H2O + NAD + L-Glutamate5-semialdehyde -> NADH + L-Glutamate + 2 H+ in the cytosol. L-Glutamate 5-semialdehyde:NAD+ oxidoreductase (EC 1.2.1.88, 1.5.1.12), encoded by BMF35_RS11475 and BMF35_RS06295.
- Acetyl-CoA + L-Glutamate -> CoA + H+ + N-Acetyl-L-glutamate in the cytosol. Acetyl-CoA:L-glutamate N-acetyltransferase (EC 2.3.1.1), encoded by BMF35_RS10455.
- L-Glutamate + N-Acetylornithine <-> Ornithine + N-Acetyl-L-glutamate in the cytosol. N2-Acetyl-L-ornithine:L-glutamate N-acetyltransferase (EC 2.3.1.35), encoded by BMF35_RS10455.
- Ornithine + Carbamoylphosphate -> Phosphate + H+ + Citrulline in the cytosol. Carbamoyl-phosphate:L-ornithine carbamoyltransferase (EC 2.1.3.3), encoded by BMF35_RS04075.
- Ornithine + H+ -> CO2 + Putrescine in the cytosol. L-ornithine carboxy-lyase (putrescine-forming) (EC 4.1.1.17), no gene assigned.
- ATP + N-Acetyl-L-glutamate <-> ADP + n-acetylglutamyl-phosphate in the cytosol. ATP:N-acetyl-L-glutamate 5-phosphotransferase (EC 2.7.2.8), encoded by BMF35_RS06090 and BMF35_RS01900.
- NADPH + H+ + n-acetylglutamyl-phosphate -> NADP + Phosphate + 2-Acetamido-5-oxopentanoate in the cytosol. N-acetyl-L-glutamate-5-semialdehyde:NADP+ 5-oxidoreductase (phosphrylating) (EC 1.2.1.38), encoded by BMF35_RS01015.
- L-Arginine + Succinyl-CoA -> CoA + H+ + N2-Succinyl-L-arginine in the cytosol. succinyl-CoA:L-arginine N2-succinyltransferase (EC 2.3.1.109), encoded by BMF35_RS00085.
- 2 H2O + 2 H+ + N2-Succinyl-L-arginine -> CO2 + 2 NH3 + N2-Succinyl-L-ornithine in the cytosol. N2-succinyl-L-arginine iminohydrolase (decarboxylating) (EC 2.6.1.69, 3.5.3.23), encoded by BMF35_RS00090.
- H2O + NAD + N-Succinyl-L-glutamate 5-semialdehyde -> NADH + 2 H+ + N-Succinyl-L-glutamate in the cytosol. N-succinyl-L-glutamate 5-semialdehyde:NAD+ oxidoreductase (EC 1.2.1.-, 1.2.1.71), encoded by BMF35_RS07000.
- H2O + NADP + 4-Aminobutanal -> NADPH + 2 H+ + GABA in the cytosol. 4-Aminobutyraldehyde:NAD+ oxidoreductase (EC 1.2.1.3), encoded by BMF35_RS06375 and BMF35_RS07370.
- O2 + 2-Oxoglutarate + L-Proline -> CO2 + Succinate + trans-4-Hydroxy-L-proline in the cytosol. L-Proline,2-oxoglutarate:oxygen oxidoreductase (4-hydroxylating) (EC 1.14.11.2, 1.14.11.57), encoded by BMF35_RS10915 and BMF35_RS11390.
- FAD + trans-4-Hydroxy-L-proline <-> FADH2 + 3-Hydroxy-L-1-pyrroline-5-carboxylate in the cytosol. trans-4-Hydroxy-L-proline:(acceptor) oxidoreductase (EC 1.5.-.-), encoded by BMF35_RS06295.
- H2O + NAD + 4-Aminobutanal -> NADH + 2 H+ + GABA in the cytosol. 4-aminobutanal:NAD+ 1-oxidoreductase (EC 1.2.1.-, 1.2.1.19, 1.2.1.3), encoded by BMF35_RS06375 and BMF35_RS07370.
- H2O + Agmatine -> NH3 + N-Carbamoylputrescine in the cytosol. Agmatine iminohydrolase (EC 3.5.3.12), encoded by BMF35_RS02655.

Subsystem: Arginine and proline metabolism